One subsystem of iPSC_DA (opencobra/cobratoolbox), a genome-scale metabolic model of Homo sapiens: 8 reactions.

1. R Group Artificial Flux
   2 H+ [mitochondrion] + 2 NADPH [mitochondrion] + 3 FADH2 [mitochondrion] + Eicosa-5,8,11,14,17-All-Cis-Pentaenoyl Coenzyme A [cytosol] → 2 NADP+ [mitochondrion] + 3 FAD [mitochondrion] + 1.25 R Group 2 Coenzyme A [cytosol]

2. R Total Flux 2 Position
   R Group 2 Coenzyme A + R Group 4 Coenzyme A → 2 R Total 2 Coenzyme A  (cytosol)

3. R Group to Palmitate Conversion
   R Total 2 Coenzyme A → Palmitoyl Coenzyme A (N-C16:0 Coenzyme A)  (cytosol)

4. R Group Artificial Flux
   FADH2 [mitochondrion] + Octadecenoyl Coenzyme A (N-C18:1 Coenzyme A) [cytosol] → FAD [mitochondrion] + 1.125 R Group 4 Coenzyme A [cytosol]

5. R Group Artificial Flux
   FADH2 [mitochondrion] + 11-Octadecenoyl Coenzyme A [cytosol] → FAD [mitochondrion] + 1.125 R Group 4 Coenzyme A [cytosol]

6. R Group Artificial Flux
   FADH2 [mitochondrion] + Cis-15-Tetracosenoyl Coenzyme A [cytosol] → FAD [mitochondrion] + 1.5 R Group 4 Coenzyme A [cytosol]

7. R Group to Palmitate Conversion
   R Total Coenzyme A → Palmitoyl Coenzyme A (N-C16:0 Coenzyme A)  (cytosol)

8. R Group to Palmitate Conversion
   R Total 3 Coenzyme A → Palmitoyl Coenzyme A (N-C16:0 Coenzyme A)  (cytosol)

Subsystem: R group synthesis